Gut microbiome atlas model msp_0019: Glycerophospholipid metabolism
Organism: Bacteroides faecis (metagenomic species pangenome msp_0019)
24 reactions.
The model file names no subsystems; reactions are grouped by the subsystem or pathway that their identifiers have in BiGG, VMH, KEGG or MetaCyc, so a group may be only a fragment of its pathway.

1. sn-Glycerol-3-phosphate:NAD+ 2-oxidoreductase (rxn00611), EC 1.1.1.8, 1.1.1.94, 1.1.1.261
   NADH + H+ + Glycerone-phosphate => NAD + Glycerol-3-phosphate  (cytosol)

2. CTP:sn-glycerol-3-phosphate cytidylyltransferase (rxn00621), EC 2.7.7.39
   CTP + Glycerol-3-phosphate <=> PPi + CDPglycerol  (cytosol)

3. CDPglycerol phosphoglycerohydrolase (rxn00620), EC 3.6.1.16
   H2O + CDPglycerol => CMP + Glycerol-3-phosphate  (cytosol)

4. CDPdiacylglycerol:sn-glycerol-3-phosphate 3-phosphatidyltransferase (rxn06045), EC 2.7.8.5
   Glycerol-3-phosphate + CDP-diacylglycerol => CMP + Phosphatidylglycerophosphate  (cytosol)

5. Phosphatidylglycerophosphate phosphohydrolase (rxn06080), EC 3.1.3.27
   H2O + Phosphatidylglycerophosphate => Phosphate + H+ + Phosphatidylglycerol  (cytosol)

6. Phosphatidylglycerol cholinephosphohydrolase (rxn06079), EC 3.1.4.3
   H2O + Phosphatidylglycerol => Glycerol-3-phosphate + 1,2-Diacyl-sn-glycerol  (cytosol)

7. rxn06081, EC 2.7.8.-
   CDP-diacylglycerol + Phosphatidylglycerol => CMP + Cardiolipin  (cytosol)

8. cardiolipin synthase (rxn07267), EC 2.7.8.-
   2 Phosphatidylglycerol <=> Glycerol + Cardiolipin  (cytosol)

9. sn-Glycerol-3-phosphate:NADP+ 2-oxidoreductase (rxn00612), EC 1.1.1.261, 1.1.1.94
   NADPH + H+ + Glycerone-phosphate => NADP + Glycerol-3-phosphate  (cytosol)

10. sn-Glycero-3-phosphocholine glycerophosphohydrolase (rxn00758), EC 3.1.4.2, 3.1.4.46
   H2O + Glycerophosphocholine => Glycerol-3-phosphate + Choline  (cytosol)

11. L-2-Lysophosphatidylethanolamine aldehydohydrolase (rxn02450), EC 3.1.1.5
   H2O + L-1-Lysophosphatidylethanolamine <=> Carboxylic acid + Glycerophosphoethanolamine  (cytosol)

12. sn-Glycero-3-phosphoethanolamine glycerophosphohydrolase (rxn01073), EC 3.1.4.2, 3.1.4.46
   H2O + Glycerophosphoethanolamine => Glycerol-3-phosphate + Aminoethanol  (cytosol)

13. Phosphatidylcholine cholinephosphohydrolase (rxn05964), EC 3.1.4.3
   H2O + Lecithin => Phosphocholine + 1,2-Diacyl-sn-glycerol  (cytosol)

14. CTP:choline-phosphate cytidylyltransferase (rxn01380), EC 2.7.7.15
   CTP + Phosphocholine <=> PPi + CDPcholine  (cytosol)

15. S-Adenosyl-L-methionine:phosphodimethylethanolamine (rxn04682), EC 2.1.1.103
   S-Adenosyl-homocysteine + H+ + Phosphocholine => S-Adenosyl-L-methionine + Phosphodimethylethanolamine  (cytosol)

16. S-Adenosyl-L-methionine:ethanolamine-phosphate N-methyltransferase (rxn01478), EC 2.1.1.103
   S-Adenosyl-L-methionine + Phosphoethanolamine => S-Adenosyl-homocysteine + H+ + N-Methylethanolamine phosphate  (cytosol)

17. S-Adenosyl-L-methionine:phosphatidyl-N-methylethanolamine (rxn05970), EC 2.1.1.71
   S-Adenosyl-homocysteine + H+ + Lecithin => S-Adenosyl-L-methionine + Phosphatidyl-N-dimethylethanolamine  (cytosol)

18. S-Adenosyl-L-methionine:methylethanolamine phosphate (rxn04681), EC 2.1.1.103
   S-Adenosyl-L-methionine + N-Methylethanolamine phosphate => S-Adenosyl-homocysteine + H+ + Phosphodimethylethanolamine  (cytosol)

19. S-Adenosyl-L-methionine:phosphatidyl-N-methylethanolamine (rxn06376), EC 2.1.1.71
   S-Adenosyl-L-methionine + Phosphatidyl-N-methylethanolamine <=> S-Adenosyl-homocysteine + Phosphatidyl-N-dimethylethanolamine  (cytosol)

20. S-Adenosyl-L-methionine:phosphatidylethanolamine N-methyltransferase (rxn06091), EC 2.1.1.17
   S-Adenosyl-L-methionine + Phosphatidylethanolamine => S-Adenosyl-homocysteine + H+ + Phosphatidyl-N-methylethanolamine  (cytosol)

21. CTP:phosphatidate cytidyltransferase (rxn06043), EC 2.7.7.41
   CTP + 1,2-diacyl-sn-glycerol 3-phosphate <=> PPi + CDP-diacylglycerol  (cytosol)

22. Phsophatidyl-L-serine carboxy-lyase (rxn06090), EC 4.1.1.65
   H+ + ps_BS => CO2 + Phosphatidylethanolamine  (cytosol)

23. Phosphatidylethanolamine cholinephosphohydrolase (rxn06087), EC 3.1.4.3
   H2O + H+ + Phosphatidylethanolamine => Phosphoethanolamine + 1,2-Diacyl-sn-glycerol  (cytosol)

24. rxn06233, EC 1.1.1.101
   NADPH + H+ + Acylglycerone phosphate => NADP + 1-Acyl-sn-glycerol 3-phosphate  (cytosol)